One subsystem of 1262999.0 (lanl/friendlyNets), a genome-scale metabolic model of Firmicutes bacterium CAG:103: 4 reactions and 4 genes.
The model file names no subsystems; reactions are grouped by the subsystem or pathway that their identifiers have in BiGG, VMH, KEGG or MetaCyc, so a group may be only a fragment of its pathway.

1. dTTP:alpha-D-glucose-1-phosphate thymidylyltransferase, EC 2.7.7.24
   Glucose-1-phosphate + TTP → PPi + dTDPglucose  (cytosol)
   Genes: CCX46628.1

2. dTDPglucose 4,6-hydro-lyase, EC 4.2.1.46
   dTDPglucose → H2O + dTDP-4-oxo-6-deoxy-D-glucose  (cytosol)
   Genes: CCX46629.1

3. dTDP-4-dehydro-6-deoxy-D-glucose 3,5-epimerase, EC 5.1.3.13
   dTDP-4-oxo-6-deoxy-D-glucose ⇌ dTDP-4-oxo-L-rhamnose  (cytosol)
   Genes: CCX46502.1

4. dTDP-6-deoxy-L-mannose:NADP+ 4-oxidoreductase, EC 1.1.1.133
   dTDP-rhamnose + NADP ⇌ NADPH + H+ + dTDP-4-oxo-L-rhamnose  (cytosol)
   Genes: CCX46503.1

Subsystem: Streptomycin biosynthesis